A KEGG organism pathway
Organism: Acidipropionibacterium acidipropionici CGMCC 1.2230 (Prokaryotes > Bacteria > Actinomycetota > Acidipropionibacterium)
Derived from the reference map by orthology, which does not show that the pathway is active here.

[Reactions]
* sn-Glycerol 3-phosphate <=> Glycerone phosphate. sn-Glycerol 3-phosphate + NAD+ <=> Glycerone phosphate + NADH + H+ (R00842, EC 1.1.1.94). Catalysed by glycerol-3-phosphate dehydrogenase (NAD(P)+): ASQ49_00740, ASQ49_04585.
* sn-Glycerol 3-phosphate <=> Glycerone phosphate. sn-Glycerol 3-phosphate + NADP+ <=> Glycerone phosphate + NADPH + H+ (R00844, EC 1.1.1.94). Catalysed by glycerol-3-phosphate dehydrogenase (NAD(P)+): ASQ49_00740, ASQ49_04585.
* sn-Glycerol 3-phosphate <=> Glycerone phosphate. sn-Glycerol 3-phosphate + FAD <=> Glycerone phosphate + FADH2 (R00848, EC 1.1.5.3). Catalysed by glycerol-3-phosphate dehydrogenase: ASQ49_08135.

[Other genes on the map]
* ASQ49_05855: glycerol-3-phosphate dehydrogenase, anaerobic,
* ASQ49_05860: anaerobic glycerol-3-phosphate dehydrogenase subunit
* ASQ49_05865: glycerol-3-phosphate dehydrogenase, anaerobic,

Name of this pathway: Glycerophospholipid metabolism - Acidipropionibacterium acidipropionici CGMCC 1.2230
KEGG pathway aaci00564
Class: Metabolism > Lipid metabolism
